AGORA2 Salmonella enterica subsp enterica serovar Typhi str ST0208: Fructose and mannose metabolism
Organism: Salmonella enterica subsp enterica serovar Typhi str ST0208
28 reactions and 54 genes.

1. alpha-D-mannosyl-3-phosphoglycerate phosphohydrolase (AMPGPH)
   2-(alpha-D-Mannosyl)-3-phosphoglycerate + H2O ⇌ H+ + 2(alpha-D-Mannosyl)-D-glycerate + phosphate  (cytosol)
   Genes: WP_010989132.1

2. D-Fructose 2-phosphate phosphatase (DF2PP)
   beta-D-Fructose 2-phosphate + H2O ⇌ D-Fructose + H+ + phosphate  (cytosol)
   Genes: WP_000840119.1

3. Hexokinase (D-Fructose:ATP) (HEX7), EC 2.7.1.1, 2.7.1.4
   ATP + D-Fructose → ADP + D-Fructose 6-phosphate + H+  (cytosol)
   Genes: Y3W_RS0101920

4. ADP:D-fructose-6-phosphate 1-phosphotransferase (ADP1P)
   ADP + D-Fructose 6-phosphate ⇌ AMP + D-Fructose 1,6-bisphosphate + H+  (cytosol)
   Genes: WP_001520529.1 or Y3W_RS0107930 or WP_000844732.1 or WP_000350272.1 or Y3W_RS0108910

5. mannitol-1-phosphate 5-dehydrogenase (M1PD), EC 1.1.1.17
   D-Mannitol 1-phosphate + NAD+ ⇌ D-Fructose 6-phosphate + H+ + NADH  (cytosol)
   Genes: (Y3W_RS0112445 or WP_000645390.1) or (Y3W_RS0112445 or WP_000645390.1)

6. Mannose-6-Phosphate Isomerase (MAN6PI), EC 5.3.1.8
   D-Mannose 6-phosphate ⇌ D-Fructose 6-phosphate  (cytosol)
   Genes: Y3W_RS0107705 or Y3W_RS0101945 or Y3W_RS0104785 or WP_001170615.1 or Y3W_RS0119080

7. sorbitol-6-phosphate dehydrogenase (SBTPD), EC 1.1.1.140
   NAD+ + D-Sorbitol 6-phosphate ⇌ D-Fructose 6-phosphate + H+ + NADH  (cytosol)
   Genes: Y3W_RS0124165 or Y3W_RS0124165

8. Ketohexokinase (KHK), EC 2.7.1.3
   ATP + D-Fructose → ADP + D-Fructose 1-phosphate + H+  (cytosol)
   Genes: Y3W_RS0119955

9. D-Fructose 1-Phosphate D-Glyceraldehyde-3-Phosphate-Lyase (FBA2), EC 4.1.2.13
   D-Fructose 1-phosphate ⇌ Dihydroxyacetone phosphate + D-Glyceraldehyde  (cytosol)
   Genes: Y3W_RS0115390

10. L-fuculose 1-phosphate aldolase (FCLPA), EC 4.1.2.17
   L-Fuculose 1-phosphate ⇌ Dihydroxyacetone phosphate + (S)-lactaldehyde  (cytosol)
   Genes: Y3W_RS0122420 or Y3W_RS0104210

11. Rhamnulose-1-phosphate aldolase (RMPA), EC 4.1.2.19
   L-Rhamnulose 1-phosphate ⇌ Dihydroxyacetone phosphate + (S)-lactaldehyde  (cytosol)

12. Triokinase (TRIOK), EC 2.7.1.28
   ATP + D-Glyceraldehyde → ADP + Glyceraldehyde 3-phosphate + H+  (cytosol)
   Genes: WP_000706333.1 or Y3W_RS0119340 or Y3W_RS0120010 or WP_000706477.1 or Y3W_RS0122350

13. xylose isomerase (XYLI2), EC 5.3.1.5
   D-glucose ⇌ D-Fructose  (cytosol)
   Genes: (WP_001149568.1 or Y3W_RS0109260) or (WP_000790033.1 or Y3W_RS0116630)

14. ATP:erythritol 4-phosphotransferase (ETLPT)
   ATP + Erythritol ⇌ ADP + D-Erythritol 4-phosphate  (cytosol)
   Genes: Y3W_RS0102020 or WP_000137244.1

15. Fructose-2, 6-Bisphosphate 2-Phosphatase (FBP26), EC 3.1.3.46
   beta-D-fructofuranose 2,6-bisphosphate(4-) + H2O → D-Fructose 6-phosphate + phosphate  (cytosol)
   Genes: Y3W_RS0121250 or Y3W_RS0111250

16. L-fucose isomerase (FCI), EC 5.3.1.25
   L-fucose ⇌ L-fuculose  (cytosol)
   Genes: Y3W_RS0122430 or WP_000724125.1

17. L-fuculokinase (FCLK), EC 2.7.1.51
   ATP + L-fuculose → ADP + L-Fuculose 1-phosphate + H+  (cytosol)
   Genes: Y3W_RS0122435 or WP_001763972.1

18. Fucokinase (FK), EC 2.7.1.52
   ATP + L-fucose → ADP + L-Fucose 1-phosphate + H+  (cytosol)
   Genes: WP_001763021.1 or WP_000091249.1 or Y3W_RS0107535

19. Hexokinase (D-Mannose:ATP) (HEX4), EC 2.7.1.1, 2.7.1.7
   ATP + D-Mannose → ADP + H+ + D-Mannose 6-phosphate  (cytosol)

20. Mannose-1-Phosphate Guanylyltransferase (GDP) (MAN1PT2), EC 2.7.7.22
   GDP + H+ + D-Mannose 1-phosphate → GDP-alpha-D-mannose(2-) + phosphate  (cytosol)
   Genes: (Y3W_RS0107705 or Y3W_RS0104785) or (Y3W_RS0107705 or Y3W_RS0104785)

21. GDP-D-Mannose Dehydratase (GMAND), EC 4.2.1.47
   GDP-alpha-D-mannose(2-) → GDP-4-dehydro-6-deoxy-alpha-D-mannose(2-) + H2O  (cytosol)
   Genes: Y3W_RS0107725 or WP_000048162.1

22. GDP-L-Fucose Synthase (GFUCS), EC 1.1.1.271
   GDP-4-dehydro-6-deoxy-alpha-D-mannose(2-) + H+ + NADPH → GDP-L-fucose(2-) + NADP+  (cytosol)
   Genes: Y3W_RS0107720

23. Alpha-galactosidase (EC 3.2.1.22) (MANA4)
   H2O + mannotriose (beta-1,4) ⇌ D-Galactose + Melibiose  (cytosol)
   Genes: Y3W_RS0109815

24. Phosphomannomutase, irreversible (PMANMi)
   D-Mannose 1-phosphate → D-Mannose 6-phosphate  (cytosol)
   Genes: Y3W_RS0107700 or WP_001103638.1 or Y3W_RS0104790

25. L-rhamnose isomerase (RMI), EC 5.3.1.14
   L-Rhamnose ⇌ L-Rhamnulose  (cytosol)
   Genes: (WP_000211475.1 or Y3W_RS0101815) or (WP_000211475.1 or Y3W_RS0101815)

26. rhamnulokinase (RMK), EC 2.7.1.5
   ATP + L-Rhamnulose → ADP + H+ + L-Rhamnulose 1-phosphate  (cytosol)
   Genes: WP_000143961.1 or Y3W_RS0101820

27. D-Sorbitol Dehydrogenase (D-Fructose Producing) (SBTD_D2), EC 1.1.1.14, 1.1.1.15
   NAD+ + D-glucitol → D-Fructose + H+ + NADH  (cytosol)

28. salicylaldehyde:NAD+ oxidoreductase (SCALDOR)
   H2O + NAD+ + Salicylaldehyde ⇌ 2 H+ + NADH + Salicylic acid, o-Hydroxybenzoic acid  (cytosol)
   Genes: WP_000799940.1 or Y3W_RS0111985 or WP_001289141.1

Genes: WP_001520529.1, Y3W_RS0107930, WP_000844732.1, WP_000350272.1, Y3W_RS0108910, WP_010989132.1, WP_000840119.1, Y3W_RS0102020, WP_000137244.1, Y3W_RS0115390, Y3W_RS0121250, Y3W_RS0111250, Y3W_RS0122430, WP_000724125.1, Y3W_RS0122435, WP_001763972.1, Y3W_RS0122420, Y3W_RS0104210, WP_001763021.1, WP_000091249.1, Y3W_RS0107535, Y3W_RS0107720, Y3W_RS0107725, WP_000048162.1, Y3W_RS0101920, Y3W_RS0119955, Y3W_RS0112445, WP_000645390.1, Y3W_RS0107705, Y3W_RS0104785, Y3W_RS0101945, WP_001170615.1, Y3W_RS0119080, Y3W_RS0109815, Y3W_RS0107700, WP_001103638.1, Y3W_RS0104790, WP_000211475.1, Y3W_RS0101815, WP_000143961.1, Y3W_RS0101820, Y3W_RS0124165, WP_000799940.1, Y3W_RS0111985, WP_001289141.1, WP_000706333.1, Y3W_RS0119340, Y3W_RS0120010, WP_000706477.1, Y3W_RS0122350, WP_001149568.1, Y3W_RS0109260, WP_000790033.1, Y3W_RS0116630